A KEGG organism pathway
Organism: Deinococcus ficus (Prokaryotes > Bacteria > Deinococcota > Deinococcus) (part 1 of 2)
Genes are placed on KEGG's reference pathway by orthology. The organism may not use every step.

[Reaction sequence 1]
1. D-Fructose 6-phosphate + D-Glyceraldehyde 3-phosphate <=> D-Erythrose 4-phosphate + D-Xylulose 5-phosphate (R01067, EC 2.2.1.1). Catalysed by transketolase: DFI_13545.
2. D-Erythrose 4-phosphate + D-Fructose 6-phosphate <=> Sedoheptulose 7-phosphate + D-Glyceraldehyde 3-phosphate. Sedoheptulose 7-phosphate + D-Glyceraldehyde 3-phosphate <=> D-Erythrose 4-phosphate + D-Fructose 6-phosphate (R08575, EC 2.2.1.2). Catalysed by transaldolase: DFI_06790.
3. Sedoheptulose 7-phosphate + D-Glyceraldehyde 3-phosphate <=> D-Ribose 5-phosphate + D-Xylulose 5-phosphate (R01641, EC 2.2.1.1). Catalysed by transketolase: DFI_13545.
4. D-Xylulose 5-phosphate <=> D-Ribulose 5-phosphate. D-Ribulose 5-phosphate <=> D-Xylulose 5-phosphate (R01529, EC 5.1.3.1). Catalysed by ribulose-phosphate 3-epimerase: DFI_09505.
5. D-Ribulose 5-phosphate <=> D-Ribose 5-phosphate. D-Ribose 5-phosphate <=> D-Ribulose 5-phosphate (R01056, EC 5.3.1.6). Catalysed by ribose 5-phosphate isomerase A: DFI_06630.

[Reaction sequence 2]
1. Sulfate <=> Adenylyl sulfate. ATP + Sulfate <=> Diphosphate + Adenylyl sulfate (R00529, EC 2.7.7.4). Catalysed by sulfate adenylyltransferase: DFI_17110.
2. Adenylyl sulfate <=> 3'-Phosphoadenylyl sulfate. ATP + Adenylyl sulfate <=> ADP + 3'-Phosphoadenylyl sulfate (R00509, EC 2.7.1.25). Catalysed by adenylylsulfate kinase: DFI_17100.
3. 3'-Phosphoadenylyl sulfate <=> Sulfite. Thioredoxin + 3'-Phosphoadenylyl sulfate <=> Thioredoxin disulfide + Sulfite + Adenosine 3',5'-bisphosphate (R02021, EC 1.8.4.8). Catalysed by phosphoadenosine phosphosulfate reductase: DFI_17105.
4. Sulfite <=> Hydrogen sulfide. Hydrogen sulfide + 6 Oxidized ferredoxin + 3 H2O <=> Sulfite + 6 Reduced ferredoxin + 6 H+ (R00859, EC 1.8.7.1). Catalysed by sulfite reductase (ferredoxin): DFI_17095.

[Reaction sequence 3]
1. Acetyl-CoA <=> Acetyl phosphate. Acetyl-CoA + Orthophosphate <=> CoA + Acetyl phosphate (R00230, EC 2.3.1.8). Catalysed by phosphate acetyltransferase: DFI_13025.
2. Acetyl phosphate <=> Acetate. ATP + Acetate <=> ADP + Acetyl phosphate (R00315, EC 2.7.2.1). Catalysed by acetate kinase: DFI_13030.

[Reaction sequence 4]
1. Phosphoenolpyruvate + CO2 <=> Oxaloacetate. Orthophosphate + Oxaloacetate <=> H2O + Phosphoenolpyruvate + CO2 (R00345, EC 4.1.1.31). Catalysed by phosphoenolpyruvate carboxylase: DFI_09175.
2. Oxaloacetate <=> (S)-Malate. (S)-Malate + NAD+ <=> Oxaloacetate + NADH + H+ (R00342, EC 1.1.1.37). Catalysed by malate dehydrogenase: DFI_01060.

[Reaction sequence 5 (genes listed for only part of it)]
1. beta-D-Glucose 6-phosphate <=> D-Glucono-1,5-lactone 6-phosphate. beta-D-Glucose 6-phosphate + NADP+ <=> D-Glucono-1,5-lactone 6-phosphate + NADPH + H+ (R02736, EC 1.1.1.363, 1.1.1.49). Catalysed by glucose-6-phosphate 1-dehydrogenase: DFI_05860. Alternatively: beta-D-Glucose 6-phosphate + NAD+ <=> D-Glucono-1,5-lactone 6-phosphate + NADH + H+ (R10907, EC 1.1.1.363). Catalysed by glucose-6-phosphate 1-dehydrogenase: DFI_05860.
2. D-Glucono-1,5-lactone 6-phosphate <=> 6-Phospho-D-gluconate. Reaction R02035. No gene is listed for this step.
3. 6-Phospho-D-gluconate <=> D-Ribulose 5-phosphate. 6-Phospho-D-gluconate + NADP+ <=> D-Ribulose 5-phosphate + CO2 + NADPH + H+ (R01528, EC 1.1.1.44). Catalysed by 6-phosphogluconate dehydrogenase: DFI_05865. Alternatively: 6-Phospho-D-gluconate + NAD+ <=> D-Ribulose 5-phosphate + CO2 + NADH + H+ (R10221, EC 1.1.1.343). Catalysed by 6-phosphogluconate dehydrogenase: DFI_05865.
4. D-Ribulose 5-phosphate <=> D-Xylulose 5-phosphate. Reaction R01529 (DFI_09505), as in step 4 of reaction sequence 1.
5. From the product of step 3: D-Ribulose 5-phosphate <=> D-Ribose 5-phosphate. Reaction R01056 (DFI_06630), as in step 5 of reaction sequence 1.
6. D-Ribose 5-phosphate + D-Xylulose 5-phosphate <=> Sedoheptulose 7-phosphate + D-Glyceraldehyde 3-phosphate. Reaction R01641 (DFI_13545), as in step 3 of reaction sequence 1.
7. Sedoheptulose 7-phosphate + D-Glyceraldehyde 3-phosphate <=> D-Erythrose 4-phosphate + D-Fructose 6-phosphate. Reaction R08575 (DFI_06790), as in step 2 of reaction sequence 1.
8. D-Erythrose 4-phosphate + D-Xylulose 5-phosphate <=> D-Fructose 6-phosphate + D-Glyceraldehyde 3-phosphate. Reaction R01067 (DFI_13545), as in step 1 of reaction sequence 1.
9. D-Fructose 6-phosphate <=> alpha-D-Glucose 6-phosphate. alpha-D-Glucose 6-phosphate <=> D-Fructose 6-phosphate (R13199, EC 5.3.1.9). Catalysed by glucose-6-phosphate isomerase: DFI_06380.
10. alpha-D-Glucose 6-phosphate <=> beta-D-Glucose 6-phosphate (R02739, EC 5.3.1.9). Catalysed by glucose-6-phosphate isomerase: DFI_06380.

[Reaction sequence 6 (genes listed for only part of it)]
1. Acetyl-CoA <=> Pyruvate. 2 Reduced ferredoxin + Acetyl-CoA + CO2 + 2 H+ <=> 2 Oxidized ferredoxin + Pyruvate + CoA (R01196, EC 1.2.7.11). Catalysed by 2-oxoglutarate/2-oxoacid ferredoxin oxidoreductase subunit alpha: DFI_00570; 2-oxoglutarate/2-oxoacid ferredoxin oxidoreductase subunit beta: DFI_00565.
2. Pyruvate <=> Phosphoenolpyruvate. ATP + Pyruvate + H2O <=> AMP + Phosphoenolpyruvate + Orthophosphate (R00199, EC 2.7.9.2). Catalysed by pyruvate, water dikinase: DFI_06370.
3. Phosphoenolpyruvate <=> Oxaloacetate. Reaction R00345 (DFI_09175), as in step 1 of reaction sequence 4.
4. Oxaloacetate <=> (S)-Malate. Reaction R00342 (DFI_01060), as in step 2 of reaction sequence 4.
5. (S)-Malate <=> Fumarate. (S)-Malate <=> Fumarate + H2O (R01082, EC 4.2.1.2). Catalysed by fumarate hydratase, class II: DFI_03065.
6. Fumarate <=> Succinate. Quinone + Succinate <=> Hydroquinone + Fumarate (R02164, EC 1.3.5.1). Catalysed by succinate dehydrogenase flavoprotein subunit: DFI_08815; succinate dehydrogenase iron-sulfur subunit: DFI_08820; succinate dehydrogenase cytochrome b subunit: DFI_08805; succinate dehydrogenase membrane anchor subunit: DFI_08810.
7. Succinate <=> Succinyl-CoA. ATP + Succinate + CoA <=> ADP + Orthophosphate + Succinyl-CoA (R00405, EC 6.2.1.5). Catalysed by succinyl-CoA synthetase alpha subunit: DFI_06765; succinyl-CoA synthetase beta subunit: DFI_06760.
8. Succinyl-CoA <=> 2-Oxoglutarate. 2 Reduced ferredoxin + Succinyl-CoA + CO2 + 2 H+ <=> 2 Oxidized ferredoxin + 2-Oxoglutarate + CoA (R01197, EC 1.2.7.11, 1.2.7.3). Catalysed by 2-oxoglutarate/2-oxoacid ferredoxin oxidoreductase subunit alpha: DFI_00570; 2-oxoglutarate/2-oxoacid ferredoxin oxidoreductase subunit beta: DFI_00565.
9. 2-Oxoglutarate <=> Isocitrate. Isocitrate + NADP+ <=> 2-Oxoglutarate + CO2 + NADPH + H+ (R00267, EC 1.1.1.42). Catalysed by isocitrate dehydrogenase: DFI_07095.
10. Isocitrate <=> cis-Aconitate. Isocitrate <=> cis-Aconitate + H2O (R01900, EC 4.2.1.3). Catalysed by aconitate hydratase: DFI_04820.
11. cis-Aconitate <=> Citrate. Citrate <=> cis-Aconitate + H2O (R01325, EC 4.2.1.3). Catalysed by aconitate hydratase: DFI_04820.
12. Citrate <=> (3S)-Citryl-CoA. Reaction R01322. No gene is listed for this step.
13. (3S)-Citryl-CoA <=> Oxaloacetate + Acetyl-CoA. Reaction R00354. No gene is listed for this step.

[Reaction sequence 7 (genes listed for only part of it)]
1. CO2 + D-Ribulose 1,5-bisphosphate <=> 3-Phospho-D-glycerate. Reaction R00024. No gene is listed for this step.
2. 3-Phospho-D-glycerate <=> 3-Phospho-D-glyceroyl phosphate. ATP + 3-Phospho-D-glycerate <=> ADP + 3-Phospho-D-glyceroyl phosphate (R01512, EC 2.7.2.3). Catalysed by phosphoglycerate kinase: DFI_06950.
3. 3-Phospho-D-glyceroyl phosphate <=> D-Glyceraldehyde 3-phosphate. D-Glyceraldehyde 3-phosphate + Orthophosphate + NAD+ <=> 3-Phospho-D-glyceroyl phosphate + NADH + H+ (R01061, EC 1.2.1.12). Catalysed by glyceraldehyde 3-phosphate dehydrogenase (phosphorylating): DFI_06945.
4. D-Glyceraldehyde 3-phosphate <=> Glycerone phosphate (R01015, EC 5.3.1.1). Catalysed by triosephosphate isomerase (TIM): DFI_06960.
5. D-Glyceraldehyde 3-phosphate + Glycerone phosphate <=> D-Fructose 1,6-bisphosphate. D-Fructose 1,6-bisphosphate <=> Glycerone phosphate + D-Glyceraldehyde 3-phosphate (R01068, EC 4.1.2.13). Catalysed by fructose-bisphosphate aldolase, class II: DFI_02275.
6. D-Fructose 1,6-bisphosphate <=> D-Fructose 6-phosphate. D-Fructose 1,6-bisphosphate + H2O <=> D-Fructose 6-phosphate + Orthophosphate (R00762, EC 3.1.3.11). Catalysed by fructose-1,6-bisphosphatase II: DFI_09690.
7. D-Fructose 6-phosphate + D-Glyceraldehyde 3-phosphate <=> D-Erythrose 4-phosphate + D-Xylulose 5-phosphate. Reaction R01067 (DFI_13545), as in step 1 of reaction sequence 1.
8. D-Erythrose 4-phosphate + Glycerone phosphate <=> Sedoheptulose 1,7-bisphosphate. Sedoheptulose 1,7-bisphosphate <=> Glycerone phosphate + D-Erythrose 4-phosphate (R01829, EC 4.1.2.13). Catalysed by fructose-bisphosphate aldolase, class II: DFI_02275.
9. From the product of step 7: D-Erythrose 4-phosphate + D-Fructose 6-phosphate <=> Sedoheptulose 7-phosphate + D-Glyceraldehyde 3-phosphate. Reaction R08575 (DFI_06790), as in step 2 of reaction sequence 1.
10. From the product of step 8: Sedoheptulose 1,7-bisphosphate <=> Sedoheptulose 7-phosphate. Reaction R01845. No gene is listed for this step.
11. Sedoheptulose 7-phosphate + D-Glyceraldehyde 3-phosphate <=> D-Ribose 5-phosphate + D-Xylulose 5-phosphate. Reaction R01641 (DFI_13545), as in step 3 of reaction sequence 1.
12. D-Ribose 5-phosphate <=> D-Ribulose 5-phosphate. Reaction R01056 (DFI_06630), as in step 5 of reaction sequence 1.
13. From the product of step 11: D-Xylulose 5-phosphate <=> D-Ribulose 5-phosphate. Reaction R01529 (DFI_09505), as in step 4 of reaction sequence 1.
14. D-Ribulose 5-phosphate <=> D-Ribulose 1,5-bisphosphate. Reaction R01523. No gene is listed for this step.

[Reaction sequence 8 (genes listed for only part of it)]
1. Phenylacetic acid <=> Phenylacetyl-CoA. ATP + Phenylacetic acid + CoA <=> AMP + Diphosphate + Phenylacetyl-CoA (R02539, EC 6.2.1.30). Catalysed by phenylacetate-CoA ligase: DFI_17160.
2. Phenylacetyl-CoA <=> 2-(1,2-Epoxy-1,2-dihydrophenyl)acetyl-CoA. Phenylacetyl-CoA + Oxygen + NADPH + H+ <=> 2-(1,2-Epoxy-1,2-dihydrophenyl)acetyl-CoA + H2O + NADP+ (R09838, EC 1.14.13.149). Catalysed by ring-1,2-phenylacetyl-CoA epoxidase subunit PaaA: DFI_11585; ring-1,2-phenylacetyl-CoA epoxidase subunit PaaB: DFI_11580; ring-1,2-phenylacetyl-CoA epoxidase subunit PaaC: DFI_11575; ring-1,2-phenylacetyl-CoA epoxidase subunit PaaD: DFI_11570.
3. 2-(1,2-Epoxy-1,2-dihydrophenyl)acetyl-CoA <=> 2-Oxepin-2(3H)-ylideneacetyl-CoA (R09837, EC 5.3.3.18). Catalysed by 2-(1,2-epoxy-1,2-dihydrophenyl)acetyl-CoA isomerase: DFI_10135.
4. 2-Oxepin-2(3H)-ylideneacetyl-CoA <=> 3-Oxo-5,6-dehydrosuberyl-CoA semialdehyde. 2-Oxepin-2(3H)-ylideneacetyl-CoA + H2O <=> 3-Oxo-5,6-dehydrosuberyl-CoA semialdehyde (R09836, EC 3.3.2.12). Catalysed by oxepin-CoA hydrolase / 3-oxo-5,6-dehydrosuberyl-CoA semialdehyde dehydrogenase: DFI_11560.
5. 3-Oxo-5,6-dehydrosuberyl-CoA semialdehyde <=> 3-Oxo-5,6-dehydrosuberyl-CoA. 3-Oxo-5,6-dehydrosuberyl-CoA semialdehyde + NADP+ + H2O <=> 3-Oxo-5,6-dehydrosuberyl-CoA + NADPH + H+ (R09820, EC 1.2.1.91). Catalysed by oxepin-CoA hydrolase / 3-oxo-5,6-dehydrosuberyl-CoA semialdehyde dehydrogenase: DFI_11560.
6. 3-Oxo-5,6-dehydrosuberyl-CoA <=> 5-Carboxy-2-pentenoyl-CoA. 3-Oxo-5,6-dehydrosuberyl-CoA + CoA <=> 5-Carboxy-2-pentenoyl-CoA + Acetyl-CoA (R09839, EC 2.3.1.223). Catalysed by 2-(1,2-epoxy-1,2-dihydrophenyl)acetyl-CoA isomerase: DFI_10135.
7. 5-Carboxy-2-pentenoyl-CoA <=> (3S)-3-Hydroxyadipyl-CoA. Reaction R06942. No gene is listed for this step.
8. (3S)-3-Hydroxyadipyl-CoA <=> 3-Oxoadipyl-CoA. (3S)-3-Hydroxyadipyl-CoA + NAD+ <=> 3-Oxoadipyl-CoA + NADH + H+ (R06941, EC 1.1.1.157). Catalysed by 3-hydroxybutyryl-CoA dehydrogenase: DFI_12660.
9. 3-Oxoadipyl-CoA <=> Succinyl-CoA. Succinyl-CoA + Acetyl-CoA <=> CoA + 3-Oxoadipyl-CoA (R00829, EC 2.3.1.16). Catalysed by acetyl-CoA acyltransferase: DFI_06325.

[Reaction sequence 9 (genes listed for only part of it)]
1. Glycine <=> L-Serine. 5,10-Methylenetetrahydrofolate + Glycine + H2O <=> Tetrahydrofolate + L-Serine (R00945, EC 2.1.2.1). Catalysed by glycine hydroxymethyltransferase: glyA (DFI_12110).
2. L-Serine <=> Hydroxypyruvate. L-Serine + Glyoxylate <=> Hydroxypyruvate + Glycine (R00588, EC 2.6.1.45). Catalysed by alanine-glyoxylate transaminase / serine-glyoxylate transaminase / serine-pyruvate transaminase: DFI_06850.
3. Hydroxypyruvate <=> D-Glycerate. Reaction R01388. No gene is listed for this step.
4. D-Glycerate <=> 2-Phospho-D-glycerate. D-Glycerate + ATP <=> 2-Phospho-D-glycerate + ADP (R08572, EC 2.7.1.165). Catalysed by glycerate 2-kinase: DFI_04710.
5. 2-Phospho-D-glycerate <=> Phosphoenolpyruvate. 2-Phospho-D-glycerate <=> Phosphoenolpyruvate + H2O (R00658, EC 4.2.1.11). Catalysed by enolase 1/2/3: DFI_00015.
6. Phosphoenolpyruvate <=> Oxaloacetate. Reaction R00345 (DFI_09175), as in step 1 of reaction sequence 4.
7. Oxaloacetate <=> (S)-Malate. Reaction R00342 (DFI_01060), as in step 2 of reaction sequence 4.
8. (S)-Malate <=> L-Malyl-CoA. Reaction R01256. No gene is listed for this step.
9. L-Malyl-CoA <=> Glyoxylate. Reaction R00473. No gene is listed for this step.
10. Glyoxylate <=> Glycine. Reaction R00588 (DFI_06850), as in step 2 of reaction sequence 9.

[Reaction sequence 10 (genes listed for only part of it)]
1. Nitrate <=> Nitrite. Nitrite + Acceptor + H2O <=> Nitrate + Reduced acceptor (R00798, EC 1.7.99.-). Catalysed by assimilatory nitrate reductase catalytic subunit: DFI_12350.
2. Nitrite <=> Nitric oxide. Nitric oxide + H2O + Ferricytochrome c <=> Nitrite + Ferrocytochrome c + H+ (R00783, EC 1.7.2.1). Catalysed by nitrite reductase (NO-forming): DFI_14580. Alternatively: Nitric oxide + H2O + Oxidized azurin <=> Nitrite + Reduced azurin + H+ (R00785, EC 1.7.2.1). Catalysed by nitrite reductase (NO-forming): DFI_14580.
3. Nitric oxide <=> Nitrous oxide. Reaction R00294. No gene is listed for this step.
4. Nitrous oxide <=> Nitrogen. Nitrogen + 2 Ferricytochrome c + H2O <=> Nitrous oxide + 2 Ferrocytochrome c + 2 H+ (R02804, EC 1.7.2.4). Catalysed by nitrous-oxide reductase: DFI_16540.

[Reaction sequence 11 (genes listed for only part of it)]
1. 3,4-Dihydroxyphenylacetate <=> 2-Hydroxy-5-carboxymethylmuconate semialdehyde. Reaction R03303. No gene is listed for this step.
2. 2-Hydroxy-5-carboxymethylmuconate semialdehyde <=> 5-Carboxymethyl-2-hydroxymuconate. 2-Hydroxy-5-carboxymethylmuconate semialdehyde + NAD+ + H2O <=> 5-Carboxymethyl-2-hydroxymuconate + NADH + H+ (R04418, EC 1.2.1.60). Catalysed by 5-carboxymethyl-2-hydroxymuconic-semialdehyde dehydrogenase: DFI_17470.
3. 5-Carboxymethyl-2-hydroxymuconate <=> 5-Carboxy-2-oxohept-3-enedioate. Reaction R04379. No gene is listed for this step.
4. 5-Carboxy-2-oxohept-3-enedioate <=> 2-Hydroxyhepta-2,4-dienedioate. 5-Carboxy-2-oxohept-3-enedioate <=> 2-Hydroxyhepta-2,4-dienedioate + CO2 (R04380, EC 4.1.1.68). Catalysed by 5-oxopent-3-ene-1,2,5-tricarboxylate decarboxylase / 2-hydroxyhepta-2,4-diene-1,7-dioate isomerase: DFI_17480.
5. 2-Hydroxyhepta-2,4-dienedioate <=> 2-Oxohept-3-enedioate. 2-Oxohept-3-enedioate <=> 2-Hydroxyhepta-2,4-dienedioate (R04134, EC 5.3.3.-). Catalysed by 5-oxopent-3-ene-1,2,5-tricarboxylate decarboxylase / 2-hydroxyhepta-2,4-diene-1,7-dioate isomerase: DFI_17480.

[Further reactions]
- Acetyl-CoA <=> Malonyl-CoA. ATP + Acetyl-CoA + HCO3- <=> ADP + Orthophosphate + Malonyl-CoA (R00742, EC 6.4.1.2). Catalysed by acetyl-CoA carboxylase, biotin carboxylase subunit: DFI_00475; acetyl-CoA carboxylase carboxyl transferase subunit alpha: DFI_12150; acetyl-CoA carboxylase carboxyl transferase subunit beta: DFI_12145; acetyl-CoA carboxylase biotin carboxyl carrier protein: DFI_00480.
- Propenoyl-CoA <=> Propanoyl-CoA. Propanoyl-CoA + NADP+ <=> Propenoyl-CoA + NADPH + H+ (R00919, EC 1.3.1.-). Catalysed by acrylyl-CoA reductase (NADPH): DFI_05400.
- (S)-Methylmalonyl-CoA <=> (R)-Methylmalonyl-CoA. (R)-Methylmalonyl-CoA <=> (S)-Methylmalonyl-CoA (R02765, EC 5.1.99.1). Catalysed by methylmalonyl-CoA/ethylmalonyl-CoA epimerase: DFI_05935.
- (R)-Methylmalonyl-CoA <=> Succinyl-CoA (R00833, EC 5.4.99.2). Catalysed by methylmalonyl-CoA mutase: DFI_09510; methylmalonyl-CoA mutase, N-terminal domain: DFI_06985; methylmalonyl-CoA mutase, C-terminal domain: DFI_08720.
- (S)-3-Hydroxybutanoyl-CoA <=> Acetoacetyl-CoA. (S)-3-Hydroxybutanoyl-CoA + NAD+ <=> Acetoacetyl-CoA + NADH + H+ (R01975, EC 1.1.1.35). Catalysed by 3-hydroxyacyl-CoA dehydrogenase: DFI_06310, DFI_08530.
- Acetoacetyl-CoA <=> Acetyl-CoA. 2 Acetyl-CoA <=> CoA + Acetoacetyl-CoA (R00238, EC 2.3.1.16, 2.3.1.9). Catalysed by acetyl-CoA C-acetyltransferase: DFI_04610, DFI_11365, DFI_12675; acetyl-CoA acyltransferase: DFI_06325.
- Catechol <=> 2-Hydroxymuconate semialdehyde. Catechol + Oxygen <=> 2-Hydroxymuconate semialdehyde (R00816, EC 1.13.11.2). Catalysed by catechol 2,3-dioxygenase: DFI_03855, DFI_16005.
- 4-Methylcatechol <=> 2-Hydroxy-5-methyl-cis,cis-muconic semialdehyde. 4-Methylcatechol + Oxygen <=> 2-Hydroxy-5-methyl-cis,cis-muconic semialdehyde (R05295, EC 1.13.11.2). Catalysed by catechol 2,3-dioxygenase: DFI_03855, DFI_16005.
- 2-Oxoglutarate + Acetyl-CoA <=> (R)-2-Hydroxybutane-1,2,4-tricarboxylate. Acetyl-CoA + H2O + 2-Oxoglutarate <=> (R)-2-Hydroxybutane-1,2,4-tricarboxylate + CoA (R00271, EC 2.3.3.14). Catalysed by homocitrate synthase: DFI_09345.
- (R)-2-Hydroxybutane-1,2,4-tricarboxylate <=> (Z)-But-1-ene-1,2,4-tricarboxylate. (R)-2-Hydroxybutane-1,2,4-tricarboxylate <=> (Z)-But-1-ene-1,2,4-tricarboxylate + H2O (R03444, EC 4.2.1.114). Catalysed by methanogen homoaconitase large subunit: DFI_07080; methanogen homoaconitase small subunit: DFI_07070.
- (Z)-But-1-ene-1,2,4-tricarboxylate <=> Homoisocitrate. Homoisocitrate <=> (Z)-But-1-ene-1,2,4-tricarboxylate + H2O (R04371, EC 4.2.1.114). Catalysed by methanogen homoaconitase large subunit: DFI_07080; methanogen homoaconitase small subunit: DFI_07070.
- (R)-2-Hydroxybutane-1,2,4-tricarboxylate <=> Homoisocitrate (R09720, EC 4.2.1.114). Catalysed by methanogen homoaconitase large subunit: DFI_07080; methanogen homoaconitase small subunit: DFI_07070.
- Homoisocitrate <=> 2-Oxoadipate. Homoisocitrate + NAD+ <=> 2-Oxoadipate + CO2 + NADH + H+ (R01934, EC 1.1.1.87). Catalysed by homoisocitrate dehydrogenase: DFI_05685.
- (R)-(Homo)2-citrate <=> cis-(Homo)2-aconitate. (R)-(Homo)2-citrate <=> cis-(Homo)2-aconitate + H2O (R10392, EC 4.2.1.114). Catalysed by methanogen homoaconitase large subunit: DFI_07080; methanogen homoaconitase small subunit: DFI_07070.
- cis-(Homo)2-aconitate <=> (-)-threo-Iso(homo)2-citrate. cis-(Homo)2-aconitate + H2O <=> (-)-threo-Iso(homo)2-citrate (R10393, EC 4.2.1.114). Catalysed by methanogen homoaconitase large subunit: DFI_07080; methanogen homoaconitase small subunit: DFI_07070.
- (R)-(Homo)2-citrate <=> (-)-threo-Iso(homo)2-citrate (R10391, EC 4.2.1.114). Catalysed by methanogen homoaconitase large subunit: DFI_07080; methanogen homoaconitase small subunit: DFI_07070.
- (R)-(Homo)3-citrate <=> cis-(Homo)3-aconitate. (R)-(Homo)3-citrate <=> cis-(Homo)3-aconitate + H2O (R10395, EC 4.2.1.114). Catalysed by methanogen homoaconitase large subunit: DFI_07080; methanogen homoaconitase small subunit: DFI_07070.
- cis-(Homo)3-aconitate <=> (-)-threo-Iso(homo)3-citrate. cis-(Homo)3-aconitate + H2O <=> (-)-threo-Iso(homo)3-citrate (R10396, EC 4.2.1.114). Catalysed by methanogen homoaconitase large subunit: DFI_07080; methanogen homoaconitase small subunit: DFI_07070.
- (R)-(Homo)3-citrate <=> (-)-threo-Iso(homo)3-citrate (R10394, EC 4.2.1.114). Catalysed by methanogen homoaconitase large subunit: DFI_07080; methanogen homoaconitase small subunit: DFI_07070.
- (R)-3-Hydroxybutanoyl-CoA <=> Crotonoyl-CoA. (R)-3-Hydroxybutanoyl-CoA <=> Crotonoyl-CoA + H2O (R03027, EC 4.2.1.55). Catalysed by 3-hydroxybutyryl-CoA dehydratase: DFI_05575.
- (2S)-Ethylmalonyl-CoA <=> (2R)-Ethylmalonyl-CoA (R09979, EC 5.1.99.1). Catalysed by methylmalonyl-CoA/ethylmalonyl-CoA epimerase: DFI_05935.
- L-Malyl-CoA <=> (S)-Malate. L-Malyl-CoA + H2O <=> (S)-Malate + CoA (R10612, EC 3.1.2.30). Catalysed by (3S)-malyl-CoA thioesterase: DFI_10115.
- Oxaloacetate + Acetyl-CoA <=> Citrate. Citrate + CoA <=> Acetyl-CoA + H2O + Oxaloacetate (R00351, EC 2.3.3.1, 2.3.3.3, 2.3.3.5). Catalysed by citrate synthase: DFI_03025, DFI_11400; citrate (Re)-synthase: DFI_11390.
- Isocitrate <=> Oxalosuccinate. Isocitrate + NADP+ <=> Oxalosuccinate + NADPH + H+ (R01899, EC 1.1.1.42). Catalysed by isocitrate dehydrogenase: DFI_07095.
- Oxalosuccinate <=> 2-Oxoglutarate. Oxalosuccinate <=> 2-Oxoglutarate + CO2 (R00268, EC 1.1.1.42). Catalysed by isocitrate dehydrogenase: DFI_07095.
- 2-Oxoglutarate <=> L-Glutamate. L-Glutamate + NADP+ + H2O <=> 2-Oxoglutarate + Ammonia + NADPH + H+ (R00248, EC 1.4.1.13, 1.4.1.3). Catalysed by glutamate dehydrogenase (NAD(P)+): DFI_02770, DFI_02775; glutamate synthase (NADPH) large chain: DFI_02490; glutamate synthase (NADPH) small chain: gltD (DFI_02495).
- 5-Oxopentanoate <=> Glutarate. 5-Oxopentanoate + NAD+ + H2O <=> Glutarate + NADH + H+ (R02401, EC 1.2.1.20). Catalysed by succinate-semialdehyde dehydrogenase / glutarate-semialdehyde dehydrogenase: gabD (DFI_17745).
- (S)-2-Hydroxyglutarate <=> 2-Oxoglutarate. (S)-2-Hydroxyglutarate + Quinone <=> 2-Oxoglutarate + Hydroquinone (R12217, EC 1.1.5.13). Catalysed by (S)-2-hydroxyglutarate dehydrogenase: DFI_18040.
- Glutaryl-CoA <=> Crotonoyl-CoA. Glutaryl-CoA + Electron-transferring flavoprotein <=> Crotonoyl-CoA + Reduced electron-transferring flavoprotein + CO2 (R02488, EC 1.3.8.6). Catalysed by glutaryl-CoA dehydrogenase: DFI_04520.
- trans-Cinnamate <=> cis-3-(3-Carboxyethenyl)-3,5-cyclohexadiene-1,2-diol. trans-Cinnamate + Oxygen + NADH + H+ <=> cis-3-(3-Carboxyethenyl)-3,5-cyclohexadiene-1,2-diol + NAD+ (R06783, EC 1.14.12.19). Catalysed by 3-phenylpropionate/trans-cinnamate dioxygenase ferredoxin component: DFI_09235.
- Acetate <=> Acetyl-CoA. ATP + Acetate + CoA <=> AMP + Diphosphate + Acetyl-CoA (R00235, EC 6.2.1.1). Catalysed by acetyl-CoA synthetase: DFI_03540, DFI_11615.
- Formate + Tetrahydrofolate <=> 10-Formyltetrahydrofolate. Tetrahydrofolate + Formate + ATP <=> ADP + Orthophosphate + 10-Formyltetrahydrofolate (R00943, EC 6.3.4.3). Catalysed by formate--tetrahydrofolate ligase: DFI_06110.
- 10-Formyltetrahydrofolate <=> 5,10-Methenyltetrahydrofolate. 5,10-Methenyltetrahydrofolate + H2O <=> 10-Formyltetrahydrofolate + H+ (R01655, EC 3.5.4.9). Catalysed by methylenetetrahydrofolate dehydrogenase (NADP+) / methenyltetrahydrofolate cyclohydrolase: DFI_04660, DFI_09035.
- 5,10-Methenyltetrahydrofolate <=> 5,10-Methylenetetrahydrofolate. 5,10-Methylenetetrahydrofolate + NADP+ <=> 5,10-Methenyltetrahydrofolate + NADPH (R01220, EC 1.5.1.5). Catalysed by methylenetetrahydrofolate dehydrogenase (NADP+) / methenyltetrahydrofolate cyclohydrolase: DFI_04660, DFI_09035.
- (2R)-O-Phospho-3-sulfolactate <=> (2R)-3-Sulfolactate. (2R)-O-Phospho-3-sulfolactate + H2O <=> (2R)-3-Sulfolactate + Orthophosphate (R05789, EC 3.1.3.71). Catalysed by 2-phosphosulfolactate phosphatase: DFI_01565, DFI_09500.

This pathway is Microbial metabolism in diverse environments - Deinococcus ficus.
KEGG pathway dfc01120
Class: Pathway map
